Helicobacter_pylori_26695_SEED_model (yw595/SEED): Fructose and mannose metabolism
Organism: Helicobacter pylori 26695
6 reactions and 6 genes.
The model file names no subsystems; reactions are grouped by the subsystem or pathway that their identifiers have in BiGG, VMH, KEGG or MetaCyc, so a group may be only a fragment of its pathway.

1. GDP-L-fucose:NADP+ 4-oxidoreductase (3,5-epimerizing) (rxn03962), EC 1.1.1.271
   NADP + GDP-L-fucose <-> NADPH + H+ + GDP-4-dehydro-D-rhamnose  (cytosol)
   Genes: peg.44

2. D-Mannose 6-phosphate 1,6-phosphomutase (rxn01329), EC 5.4.2.8
   D-mannose-6-phosphate <-> D-Mannose1-phosphate  (cytosol)
   Genes: peg.1263

3. GDP:D-mannose-1-phosphate guanylyltransferase (rxn00640), EC 2.7.7.22
   GDP + D-Mannose1-phosphate <-> Phosphate + H+ + GDP-mannose  (cytosol)
   Genes: peg.42

4. GDPmannose 4,6-hydro-lyase (rxn00642), EC 4.2.1.47
   GDP-mannose -> H2O + GDP-4-dehydro-D-rhamnose  (cytosol)
   Genes: peg.43

5. L-Fuculose-1-phosphate lactaldehyde-lyase (rxn01620), EC 4.1.2.17
   L-Fuculose1-phosphate <-> Glycerone-phosphate + L-Lactaldehyde  (cytosol)
   Genes: peg.110

6. D-Fructose 1-phosphate D-glyceraldehyde-3-phosphate-lyase (rxn01870), EC 4.1.2.13
   D-fructose-1-phosphate <-> Glycerone-phosphate + D-Glyceraldehyde  (cytosol)
   Genes: peg.173